One subsystem of Model Exported from COBRA Toolbox (emilpaulitz/PCM), a genome-scale metabolic model of an organism or community that the file does not name: 1506 reactions and 120 genes (part 40 of 44).

reaction | equation | compartment | EC | gene rule | PMID
photosystem I | Oxidized ferredoxin + Photon + Reduced plastocyanin + 0.0101866 prot_G00054 + 0.0133628 prot_G00063 + 0.0144818 prot_G00197 + 0.00779213 prot_G00226 + 0.00905254 prot_G00259 + 0.00908125 prot_G00364 + 0.0110078 prot_G00452 + 0.00885587 prot_G01035 + 0.0137037 prot_G01172 + 0.0110085 prot_G01453 + 0.0965432 prot_G01565 + 0.0498457 prot_G01674 + 0.00296727 prot_P56768 + 0.00359532 prot_P56769 + 0.00648722 prot_P62090 => Reduced ferredoxin + Oxidized plastocyanin | chloroplast | 1.97.1.12 | ATIshikawa_CG10320 and ATIshikawa_CG10950 and ATIshikawa_1G12090 and ATIshikawa_1G17260 and ATIshikawa_1G37180 and ATIshikawa_1G38110 and ATIshikawa_1G47890 and ATIshikawa_1G51060 and ATIshikawa_2G45920 and ATIshikawa_4G20040 and ATIshikawa_4G36410 and ATIshikawa_5G62350 and AtCg00510 and AtCg00630 and AtCg01060 | -
photosystem I | Oxidized ferredoxin + Photon + Reduced plastocyanin + 0.0101866 prot_G00054 + 0.0133628 prot_G00063 + 0.0144818 prot_G00197 + 0.00779213 prot_G00226 + 0.00905254 prot_G00259 + 0.00908125 prot_G00364 + 0.0110078 prot_G00452 + 0.00885587 prot_G01035 + 0.0137037 prot_G01172 + 0.0110085 prot_G01453 + 0.0496691 prot_G01590 + 0.0500043 prot_G01712 + 0.00296727 prot_P56768 + 0.00359532 prot_P56769 + 0.00648722 prot_P62090 => Reduced ferredoxin + Oxidized plastocyanin | chloroplast | 1.97.1.12 | ATIshikawa_CG10540 and ATIshikawa_CG10660 and ATIshikawa_1G12090 and ATIshikawa_1G17260 and ATIshikawa_1G37180 and ATIshikawa_1G38110 and ATIshikawa_1G47890 and ATIshikawa_1G51060 and ATIshikawa_2G45920 and ATIshikawa_4G20040 and ATIshikawa_4G36410 and ATIshikawa_5G62350 and AtCg00510 and AtCg00630 and AtCg01060 | -
photosystem I | Oxidized ferredoxin + Photon + Reduced plastocyanin + 0.0101866 prot_G00054 + 0.0133628 prot_G00063 + 0.0144818 prot_G00197 + 0.00779213 prot_G00226 + 0.00905254 prot_G00259 + 0.00908125 prot_G00364 + 0.0110078 prot_G00452 + 0.00885587 prot_G01035 + 0.0137037 prot_G01172 + 0.0110085 prot_G01453 + 0.0500043 prot_G01563 + 0.0496691 prot_G01710 + 0.00296727 prot_P56768 + 0.00359532 prot_P56769 + 0.00648722 prot_P62090 => Reduced ferredoxin + Oxidized plastocyanin | chloroplast | 1.97.1.12 | ATIshikawa_CG10530 and ATIshikawa_CG10670 and ATIshikawa_1G12090 and ATIshikawa_1G17260 and ATIshikawa_1G37180 and ATIshikawa_1G38110 and ATIshikawa_1G47890 and ATIshikawa_1G51060 and ATIshikawa_2G45920 and ATIshikawa_4G20040 and ATIshikawa_4G36410 and ATIshikawa_5G62350 and AtCg00510 and AtCg00630 and AtCg01060 | -
photosystem I | Oxidized ferredoxin + Photon + Reduced plastocyanin + 0.0101866 prot_G00054 + 0.0144818 prot_G00197 + 0.00779213 prot_G00226 + 0.00905254 prot_G00259 + 0.0110078 prot_G00452 + 0.00904034 prot_G00745 + 0.00885587 prot_G01035 + 0.01352 prot_G01166 + 0.0137037 prot_G01172 + 0.0110085 prot_G01453 + 0.0500043 prot_G01563 + 0.0496691 prot_G01710 + 0.00296727 prot_P56768 + 0.00359532 prot_P56769 + 0.00648722 prot_P62090 => Reduced ferredoxin + Oxidized plastocyanin | chloroplast | 1.97.1.12 | ATIshikawa_CG10530 and ATIshikawa_CG10670 and ATIshikawa_1G17260 and ATIshikawa_1G37180 and ATIshikawa_1G38110 and ATIshikawa_1G51060 and ATIshikawa_2G45920 and ATIshikawa_3G25250 and ATIshikawa_4G13100 and ATIshikawa_4G20040 and ATIshikawa_4G36410 and ATIshikawa_5G62350 and AtCg00510 and AtCg00630 and AtCg01060 | -
photosystem I | Oxidized ferredoxin + Photon + Reduced plastocyanin + 0.0101866 prot_G00054 + 0.0133628 prot_G00063 + 0.0144818 prot_G00197 + 0.00779213 prot_G00226 + 0.00905254 prot_G00259 + 0.00908125 prot_G00364 + 0.0110078 prot_G00452 + 0.00885587 prot_G01035 + 0.0137037 prot_G01172 + 0.0110085 prot_G01453 + 0.0965432 prot_G01565 + 0.0500043 prot_G01637 + 0.00296727 prot_P56768 + 0.00359532 prot_P56769 + 0.00648722 prot_P62090 => Reduced ferredoxin + Oxidized plastocyanin | chloroplast | 1.97.1.12 | ATIshikawa_CG10320 and ATIshikawa_CG10820 and ATIshikawa_1G12090 and ATIshikawa_1G17260 and ATIshikawa_1G37180 and ATIshikawa_1G38110 and ATIshikawa_1G47890 and ATIshikawa_1G51060 and ATIshikawa_2G45920 and ATIshikawa_4G20040 and ATIshikawa_4G36410 and ATIshikawa_5G62350 and AtCg00510 and AtCg00630 and AtCg01060 | -
photosystem I | Oxidized ferredoxin + Photon + Reduced plastocyanin + 0.0101866 prot_G00054 + 0.0133628 prot_G00063 + 0.0144818 prot_G00197 + 0.00779213 prot_G00226 + 0.00905254 prot_G00259 + 0.00908125 prot_G00364 + 0.0110078 prot_G00452 + 0.00885587 prot_G01035 + 0.0137037 prot_G01172 + 0.0110085 prot_G01453 + 0.0500043 prot_G01560 + 0.0496691 prot_G01590 + 0.00296727 prot_P56768 + 0.00359532 prot_P56769 + 0.00648722 prot_P62090 => Reduced ferredoxin + Oxidized plastocyanin | chloroplast | 1.97.1.12 | ATIshikawa_CG10470 and ATIshikawa_CG10660 and ATIshikawa_1G12090 and ATIshikawa_1G17260 and ATIshikawa_1G37180 and ATIshikawa_1G38110 and ATIshikawa_1G47890 and ATIshikawa_1G51060 and ATIshikawa_2G45920 and ATIshikawa_4G20040 and ATIshikawa_4G36410 and ATIshikawa_5G62350 and AtCg00510 and AtCg00630 and AtCg01060 | -
photosystem I | Oxidized ferredoxin + Photon + Reduced plastocyanin + 0.0101866 prot_G00054 + 0.0133628 prot_G00063 + 0.0144818 prot_G00197 + 0.00779213 prot_G00226 + 0.00905254 prot_G00259 + 0.00908125 prot_G00364 + 0.0110078 prot_G00452 + 0.00885587 prot_G01035 + 0.0137037 prot_G01172 + 0.0110085 prot_G01453 + 0.0500043 prot_G01563 + 0.0425739 prot_G01584 + 0.00296727 prot_P56768 + 0.00359532 prot_P56769 + 0.00648722 prot_P62090 => Reduced ferredoxin + Oxidized plastocyanin | chloroplast | 1.97.1.12 | ATIshikawa_CG10460 and ATIshikawa_CG10670 and ATIshikawa_1G12090 and ATIshikawa_1G17260 and ATIshikawa_1G37180 and ATIshikawa_1G38110 and ATIshikawa_1G47890 and ATIshikawa_1G51060 and ATIshikawa_2G45920 and ATIshikawa_4G20040 and ATIshikawa_4G36410 and ATIshikawa_5G62350 and AtCg00510 and AtCg00630 and AtCg01060 | -
photosystem I | Oxidized ferredoxin + Photon + Reduced plastocyanin + 0.0101866 prot_G00054 + 0.0133628 prot_G00063 + 0.0144818 prot_G00197 + 0.00779213 prot_G00226 + 0.00905254 prot_G00259 + 0.00908125 prot_G00364 + 0.0110078 prot_G00452 + 0.00885587 prot_G01035 + 0.0137037 prot_G01172 + 0.0110085 prot_G01453 + 0.0965432 prot_G01565 + 0.0496691 prot_G01585 + 0.00296727 prot_P56768 + 0.00359532 prot_P56769 + 0.00648722 prot_P62090 => Reduced ferredoxin + Oxidized plastocyanin | chloroplast | 1.97.1.12 | ATIshikawa_CG10320 and ATIshikawa_CG10810 and ATIshikawa_1G12090 and ATIshikawa_1G17260 and ATIshikawa_1G37180 and ATIshikawa_1G38110 and ATIshikawa_1G47890 and ATIshikawa_1G51060 and ATIshikawa_2G45920 and ATIshikawa_4G20040 and ATIshikawa_4G36410 and ATIshikawa_5G62350 and AtCg00510 and AtCg00630 and AtCg01060 | -
photosystem I | Oxidized ferredoxin + Photon + Reduced plastocyanin + 0.0101866 prot_G00054 + 0.0133628 prot_G00063 + 0.0144818 prot_G00197 + 0.00779213 prot_G00226 + 0.00905254 prot_G00259 + 0.00908125 prot_G00364 + 0.0110078 prot_G00452 + 0.00885587 prot_G01035 + 0.0137037 prot_G01172 + 0.0110085 prot_G01453 + 0.0496691 prot_G01710 + 0.0500043 prot_G01712 + 0.00296727 prot_P56768 + 0.00359532 prot_P56769 + 0.00648722 prot_P62090 => Reduced ferredoxin + Oxidized plastocyanin | chloroplast | 1.97.1.12 | ATIshikawa_CG10530 and ATIshikawa_CG10540 and ATIshikawa_1G12090 and ATIshikawa_1G17260 and ATIshikawa_1G37180 and ATIshikawa_1G38110 and ATIshikawa_1G47890 and ATIshikawa_1G51060 and ATIshikawa_2G45920 and ATIshikawa_4G20040 and ATIshikawa_4G36410 and ATIshikawa_5G62350 and AtCg00510 and AtCg00630 and AtCg01060 | -
photosystem I | Oxidized ferredoxin + Photon + Reduced plastocyanin + 0.0101866 prot_G00054 + 0.0133628 prot_G00063 + 0.0144818 prot_G00197 + 0.00779213 prot_G00226 + 0.00905254 prot_G00259 + 0.00908125 prot_G00364 + 0.0110078 prot_G00452 + 0.00885587 prot_G01035 + 0.0137037 prot_G01172 + 0.0110085 prot_G01453 + 0.0500043 prot_G01560 + 0.0496691 prot_G01710 + 0.00296727 prot_P56768 + 0.00359532 prot_P56769 + 0.00648722 prot_P62090 => Reduced ferredoxin + Oxidized plastocyanin | chloroplast | 1.97.1.12 | ATIshikawa_CG10470 and ATIshikawa_CG10530 and ATIshikawa_1G12090 and ATIshikawa_1G17260 and ATIshikawa_1G37180 and ATIshikawa_1G38110 and ATIshikawa_1G47890 and ATIshikawa_1G51060 and ATIshikawa_2G45920 and ATIshikawa_4G20040 and ATIshikawa_4G36410 and ATIshikawa_5G62350 and AtCg00510 and AtCg00630 and AtCg01060 | -
photosystem I | Oxidized ferredoxin + Photon + Reduced plastocyanin + 0.0101866 prot_G00054 + 0.0133628 prot_G00063 + 0.0144818 prot_G00197 + 0.00779213 prot_G00226 + 0.00905254 prot_G00259 + 0.00908125 prot_G00364 + 0.0110078 prot_G00452 + 0.00885587 prot_G01035 + 0.0137037 prot_G01172 + 0.0110085 prot_G01453 + 0.0425739 prot_G01584 + 0.0500043 prot_G01712 + 0.00296727 prot_P56768 + 0.00359532 prot_P56769 + 0.00648722 prot_P62090 => Reduced ferredoxin + Oxidized plastocyanin | chloroplast | 1.97.1.12 | ATIshikawa_CG10460 and ATIshikawa_CG10540 and ATIshikawa_1G12090 and ATIshikawa_1G17260 and ATIshikawa_1G37180 and ATIshikawa_1G38110 and ATIshikawa_1G47890 and ATIshikawa_1G51060 and ATIshikawa_2G45920 and ATIshikawa_4G20040 and ATIshikawa_4G36410 and ATIshikawa_5G62350 and AtCg00510 and AtCg00630 and AtCg01060 | -
photosystem I | Oxidized ferredoxin + Photon + Reduced plastocyanin + 0.0101866 prot_G00054 + 0.0133628 prot_G00063 + 0.0144818 prot_G00197 + 0.00779213 prot_G00226 + 0.00905254 prot_G00259 + 0.00908125 prot_G00364 + 0.0110078 prot_G00452 + 0.00885587 prot_G01035 + 0.0137037 prot_G01172 + 0.0110085 prot_G01453 + 0.0500043 prot_G01563 + 0.0965432 prot_G01565 + 0.00296727 prot_P56768 + 0.00359532 prot_P56769 + 0.00648722 prot_P62090 => Reduced ferredoxin + Oxidized plastocyanin | chloroplast | 1.97.1.12 | ATIshikawa_CG10320 and ATIshikawa_CG10670 and ATIshikawa_1G12090 and ATIshikawa_1G17260 and ATIshikawa_1G37180 and ATIshikawa_1G38110 and ATIshikawa_1G47890 and ATIshikawa_1G51060 and ATIshikawa_2G45920 and ATIshikawa_4G20040 and ATIshikawa_4G36410 and ATIshikawa_5G62350 and AtCg00510 and AtCg00630 and AtCg01060 | -
photosystem I | Oxidized ferredoxin + Photon + Reduced plastocyanin + 0.0101866 prot_G00054 + 0.0133628 prot_G00063 + 0.0144818 prot_G00197 + 0.00779213 prot_G00226 + 0.00905254 prot_G00259 + 0.00908125 prot_G00364 + 0.0110078 prot_G00452 + 0.00885587 prot_G01035 + 0.0137037 prot_G01172 + 0.0110085 prot_G01453 + 0.0965432 prot_G01565 + 0.0496691 prot_G01590 + 0.00296727 prot_P56768 + 0.00359532 prot_P56769 + 0.00648722 prot_P62090 => Reduced ferredoxin + Oxidized plastocyanin | chloroplast | 1.97.1.12 | ATIshikawa_CG10320 and ATIshikawa_CG10660 and ATIshikawa_1G12090 and ATIshikawa_1G17260 and ATIshikawa_1G37180 and ATIshikawa_1G38110 and ATIshikawa_1G47890 and ATIshikawa_1G51060 and ATIshikawa_2G45920 and ATIshikawa_4G20040 and ATIshikawa_4G36410 and ATIshikawa_5G62350 and AtCg00510 and AtCg00630 and AtCg01060 | -
photosystem I | Oxidized ferredoxin + Photon + Reduced plastocyanin + 0.0101866 prot_G00054 + 0.0133628 prot_G00063 + 0.0144818 prot_G00197 + 0.00779213 prot_G00226 + 0.00905254 prot_G00259 + 0.00908125 prot_G00364 + 0.0110078 prot_G00452 + 0.00885587 prot_G01035 + 0.0137037 prot_G01172 + 0.0110085 prot_G01453 + 0.0500043 prot_G01560 + 0.0425739 prot_G01584 + 0.00296727 prot_P56768 + 0.00359532 prot_P56769 + 0.00648722 prot_P62090 => Reduced ferredoxin + Oxidized plastocyanin | chloroplast | 1.97.1.12 | ATIshikawa_CG10460 and ATIshikawa_CG10470 and ATIshikawa_1G12090 and ATIshikawa_1G17260 and ATIshikawa_1G37180 and ATIshikawa_1G38110 and ATIshikawa_1G47890 and ATIshikawa_1G51060 and ATIshikawa_2G45920 and ATIshikawa_4G20040 and ATIshikawa_4G36410 and ATIshikawa_5G62350 and AtCg00510 and AtCg00630 and AtCg01060 | -
photosystem I | Oxidized ferredoxin + Photon + Reduced plastocyanin + 0.0101866 prot_G00054 + 0.0144818 prot_G00197 + 0.00779213 prot_G00226 + 0.00905254 prot_G00259 + 0.0110078 prot_G00452 + 0.00904034 prot_G00745 + 0.00885587 prot_G01035 + 0.01352 prot_G01166 + 0.0137037 prot_G01172 + 0.0110085 prot_G01453 + 0.0496691 prot_G01590 + 0.0374993 prot_G01682 + 0.00296727 prot_P56768 + 0.00359532 prot_P56769 + 0.00648722 prot_P62090 => Reduced ferredoxin + Oxidized plastocyanin | chloroplast | 1.97.1.12 | ATIshikawa_CG10660 and ATIshikawa_CG11060 and ATIshikawa_1G17260 and ATIshikawa_1G37180 and ATIshikawa_1G38110 and ATIshikawa_1G51060 and ATIshikawa_2G45920 and ATIshikawa_3G25250 and ATIshikawa_4G13100 and ATIshikawa_4G20040 and ATIshikawa_4G36410 and ATIshikawa_5G62350 and AtCg00510 and AtCg00630 and AtCg01060 | -
photosystem I | Oxidized ferredoxin + Photon + Reduced plastocyanin + 0.0101866 prot_G00054 + 0.0144818 prot_G00197 + 0.00779213 prot_G00226 + 0.00905254 prot_G00259 + 0.0110078 prot_G00452 + 0.00904034 prot_G00745 + 0.00885587 prot_G01035 + 0.01352 prot_G01166 + 0.0137037 prot_G01172 + 0.0110085 prot_G01453 + 0.0965432 prot_G01565 + 0.0500043 prot_G01637 + 0.00296727 prot_P56768 + 0.00359532 prot_P56769 + 0.00648722 prot_P62090 => Reduced ferredoxin + Oxidized plastocyanin | chloroplast | 1.97.1.12 | ATIshikawa_CG10320 and ATIshikawa_CG10820 and ATIshikawa_1G17260 and ATIshikawa_1G37180 and ATIshikawa_1G38110 and ATIshikawa_1G51060 and ATIshikawa_2G45920 and ATIshikawa_3G25250 and ATIshikawa_4G13100 and ATIshikawa_4G20040 and ATIshikawa_4G36410 and ATIshikawa_5G62350 and AtCg00510 and AtCg00630 and AtCg01060 | -
photosystem I | Oxidized ferredoxin + Photon + Reduced plastocyanin + 0.0101866 prot_G00054 + 0.0133628 prot_G00063 + 0.0144818 prot_G00197 + 0.00779213 prot_G00226 + 0.00905254 prot_G00259 + 0.00908125 prot_G00364 + 0.0110078 prot_G00452 + 0.00885587 prot_G01035 + 0.0137037 prot_G01172 + 0.0110085 prot_G01453 + 0.0965432 prot_G01565 + 0.0500043 prot_G01712 + 0.00296727 prot_P56768 + 0.00359532 prot_P56769 + 0.00648722 prot_P62090 => Reduced ferredoxin + Oxidized plastocyanin | chloroplast | 1.97.1.12 | ATIshikawa_CG10320 and ATIshikawa_CG10540 and ATIshikawa_1G12090 and ATIshikawa_1G17260 and ATIshikawa_1G37180 and ATIshikawa_1G38110 and ATIshikawa_1G47890 and ATIshikawa_1G51060 and ATIshikawa_2G45920 and ATIshikawa_4G20040 and ATIshikawa_4G36410 and ATIshikawa_5G62350 and AtCg00510 and AtCg00630 and AtCg01060 | -
photosystem I | Oxidized ferredoxin + Photon + Reduced plastocyanin + 0.0101866 prot_G00054 + 0.0133628 prot_G00063 + 0.0144818 prot_G00197 + 0.00779213 prot_G00226 + 0.00905254 prot_G00259 + 0.00908125 prot_G00364 + 0.0110078 prot_G00452 + 0.00885587 prot_G01035 + 0.0137037 prot_G01172 + 0.0110085 prot_G01453 + 0.0965432 prot_G01565 + 0.0496691 prot_G01710 + 0.00296727 prot_P56768 + 0.00359532 prot_P56769 + 0.00648722 prot_P62090 => Reduced ferredoxin + Oxidized plastocyanin | chloroplast | 1.97.1.12 | ATIshikawa_CG10320 and ATIshikawa_CG10530 and ATIshikawa_1G12090 and ATIshikawa_1G17260 and ATIshikawa_1G37180 and ATIshikawa_1G38110 and ATIshikawa_1G47890 and ATIshikawa_1G51060 and ATIshikawa_2G45920 and ATIshikawa_4G20040 and ATIshikawa_4G36410 and ATIshikawa_5G62350 and AtCg00510 and AtCg00630 and AtCg01060 | -
photosystem I | Oxidized ferredoxin + Photon + Reduced plastocyanin + 0.0101866 prot_G00054 + 0.0133628 prot_G00063 + 0.0144818 prot_G00197 + 0.00779213 prot_G00226 + 0.00905254 prot_G00259 + 0.00908125 prot_G00364 + 0.0110078 prot_G00452 + 0.00885587 prot_G01035 + 0.0137037 prot_G01172 + 0.0110085 prot_G01453 + 0.0500043 prot_G01560 + 0.0965432 prot_G01565 + 0.00296727 prot_P56768 + 0.00359532 prot_P56769 + 0.00648722 prot_P62090 => Reduced ferredoxin + Oxidized plastocyanin | chloroplast | 1.97.1.12 | ATIshikawa_CG10320 and ATIshikawa_CG10470 and ATIshikawa_1G12090 and ATIshikawa_1G17260 and ATIshikawa_1G37180 and ATIshikawa_1G38110 and ATIshikawa_1G47890 and ATIshikawa_1G51060 and ATIshikawa_2G45920 and ATIshikawa_4G20040 and ATIshikawa_4G36410 and ATIshikawa_5G62350 and AtCg00510 and AtCg00630 and AtCg01060 | -
photosystem I | Oxidized ferredoxin + Photon + Reduced plastocyanin + 0.0101866 prot_G00054 + 0.0133628 prot_G00063 + 0.0144818 prot_G00197 + 0.00779213 prot_G00226 + 0.00905254 prot_G00259 + 0.00908125 prot_G00364 + 0.0110078 prot_G00452 + 0.00885587 prot_G01035 + 0.0137037 prot_G01172 + 0.0110085 prot_G01453 + 0.0965432 prot_G01565 + 0.0425739 prot_G01584 + 0.00296727 prot_P56768 + 0.00359532 prot_P56769 + 0.00648722 prot_P62090 => Reduced ferredoxin + Oxidized plastocyanin | chloroplast | 1.97.1.12 | ATIshikawa_CG10320 and ATIshikawa_CG10460 and ATIshikawa_1G12090 and ATIshikawa_1G17260 and ATIshikawa_1G37180 and ATIshikawa_1G38110 and ATIshikawa_1G47890 and ATIshikawa_1G51060 and ATIshikawa_2G45920 and ATIshikawa_4G20040 and ATIshikawa_4G36410 and ATIshikawa_5G62350 and AtCg00510 and AtCg00630 and AtCg01060 | -
photosystem I | Oxidized ferredoxin + Photon + Reduced plastocyanin + 0.0101866 prot_G00054 + 0.0133628 prot_G00063 + 0.0144818 prot_G00197 + 0.00779213 prot_G00226 + 0.00905254 prot_G00259 + 0.0110078 prot_G00452 + 0.00900086 prot_G00552 + 0.00904034 prot_G00745 + 0.0137037 prot_G01172 + 0.0110085 prot_G01453 + 0.0496691 prot_G01585 + 0.0374993 prot_G01682 + 0.00296727 prot_P56768 + 0.00359532 prot_P56769 + 0.00648722 prot_P62090 => Reduced ferredoxin + Oxidized plastocyanin | chloroplast | 1.97.1.12 | ATIshikawa_CG10810 and ATIshikawa_CG11060 and ATIshikawa_1G12090 and ATIshikawa_1G17260 and ATIshikawa_1G37180 and ATIshikawa_1G38110 and ATIshikawa_1G51060 and ATIshikawa_2G20310 and ATIshikawa_2G45920 and ATIshikawa_3G25250 and ATIshikawa_4G20040 and ATIshikawa_5G62350 and AtCg00510 and AtCg00630 and AtCg01060 | -
photosystem I | Oxidized ferredoxin + Photon + Reduced plastocyanin + 0.0101866 prot_G00054 + 0.0133628 prot_G00063 + 0.0144818 prot_G00197 + 0.00779213 prot_G00226 + 0.00905254 prot_G00259 + 0.0110078 prot_G00452 + 0.00900086 prot_G00552 + 0.00904034 prot_G00745 + 0.0137037 prot_G01172 + 0.0110085 prot_G01453 + 0.0496691 prot_G01585 + 0.0498457 prot_G01674 + 0.00296727 prot_P56768 + 0.00359532 prot_P56769 + 0.00648722 prot_P62090 => Reduced ferredoxin + Oxidized plastocyanin | chloroplast | 1.97.1.12 | ATIshikawa_CG10810 and ATIshikawa_CG10950 and ATIshikawa_1G12090 and ATIshikawa_1G17260 and ATIshikawa_1G37180 and ATIshikawa_1G38110 and ATIshikawa_1G51060 and ATIshikawa_2G20310 and ATIshikawa_2G45920 and ATIshikawa_3G25250 and ATIshikawa_4G20040 and ATIshikawa_5G62350 and AtCg00510 and AtCg00630 and AtCg01060 | -
photosystem I | Oxidized ferredoxin + Photon + Reduced plastocyanin + 0.0101866 prot_G00054 + 0.0133628 prot_G00063 + 0.0144818 prot_G00197 + 0.00779213 prot_G00226 + 0.00905254 prot_G00259 + 0.0110078 prot_G00452 + 0.00900086 prot_G00552 + 0.00904034 prot_G00745 + 0.0137037 prot_G01172 + 0.0110085 prot_G01453 + 0.0496691 prot_G01590 + 0.0374993 prot_G01682 + 0.00296727 prot_P56768 + 0.00359532 prot_P56769 + 0.00648722 prot_P62090 => Reduced ferredoxin + Oxidized plastocyanin | chloroplast | 1.97.1.12 | ATIshikawa_CG10660 and ATIshikawa_CG11060 and ATIshikawa_1G12090 and ATIshikawa_1G17260 and ATIshikawa_1G37180 and ATIshikawa_1G38110 and ATIshikawa_1G51060 and ATIshikawa_2G20310 and ATIshikawa_2G45920 and ATIshikawa_3G25250 and ATIshikawa_4G20040 and ATIshikawa_5G62350 and AtCg00510 and AtCg00630 and AtCg01060 | -
photosystem I | Oxidized ferredoxin + Photon + Reduced plastocyanin + 0.0101866 prot_G00054 + 0.0133628 prot_G00063 + 0.0144818 prot_G00197 + 0.00779213 prot_G00226 + 0.00905254 prot_G00259 + 0.0110078 prot_G00452 + 0.00900086 prot_G00552 + 0.00904034 prot_G00745 + 0.0137037 prot_G01172 + 0.0110085 prot_G01453 + 0.0496691 prot_G01585 + 0.0500043 prot_G01637 + 0.00296727 prot_P56768 + 0.00359532 prot_P56769 + 0.00648722 prot_P62090 => Reduced ferredoxin + Oxidized plastocyanin | chloroplast | 1.97.1.12 | ATIshikawa_CG10810 and ATIshikawa_CG10820 and ATIshikawa_1G12090 and ATIshikawa_1G17260 and ATIshikawa_1G37180 and ATIshikawa_1G38110 and ATIshikawa_1G51060 and ATIshikawa_2G20310 and ATIshikawa_2G45920 and ATIshikawa_3G25250 and ATIshikawa_4G20040 and ATIshikawa_5G62350 and AtCg00510 and AtCg00630 and AtCg01060 | -
photosystem I | Oxidized ferredoxin + Photon + Reduced plastocyanin + 0.0101866 prot_G00054 + 0.0133628 prot_G00063 + 0.0144818 prot_G00197 + 0.00779213 prot_G00226 + 0.00905254 prot_G00259 + 0.0110078 prot_G00452 + 0.00900086 prot_G00552 + 0.00904034 prot_G00745 + 0.0137037 prot_G01172 + 0.0110085 prot_G01453 + 0.0496691 prot_G01590 + 0.0498457 prot_G01674 + 0.00296727 prot_P56768 + 0.00359532 prot_P56769 + 0.00648722 prot_P62090 => Reduced ferredoxin + Oxidized plastocyanin | chloroplast | 1.97.1.12 | ATIshikawa_CG10660 and ATIshikawa_CG10950 and ATIshikawa_1G12090 and ATIshikawa_1G17260 and ATIshikawa_1G37180 and ATIshikawa_1G38110 and ATIshikawa_1G51060 and ATIshikawa_2G20310 and ATIshikawa_2G45920 and ATIshikawa_3G25250 and ATIshikawa_4G20040 and ATIshikawa_5G62350 and AtCg00510 and AtCg00630 and AtCg01060 | -
photosystem I | Oxidized ferredoxin + Photon + Reduced plastocyanin + 0.0101866 prot_G00054 + 0.0133628 prot_G00063 + 0.0144818 prot_G00197 + 0.00779213 prot_G00226 + 0.00905254 prot_G00259 + 0.0110078 prot_G00452 + 0.00900086 prot_G00552 + 0.00904034 prot_G00745 + 0.0137037 prot_G01172 + 0.0110085 prot_G01453 + 0.0374993 prot_G01682 + 0.0496691 prot_G01710 + 0.00296727 prot_P56768 + 0.00359532 prot_P56769 + 0.00648722 prot_P62090 => Reduced ferredoxin + Oxidized plastocyanin | chloroplast | 1.97.1.12 | ATIshikawa_CG10530 and ATIshikawa_CG11060 and ATIshikawa_1G12090 and ATIshikawa_1G17260 and ATIshikawa_1G37180 and ATIshikawa_1G38110 and ATIshikawa_1G51060 and ATIshikawa_2G20310 and ATIshikawa_2G45920 and ATIshikawa_3G25250 and ATIshikawa_4G20040 and ATIshikawa_5G62350 and AtCg00510 and AtCg00630 and AtCg01060 | -
photosystem I | Oxidized ferredoxin + Photon + Reduced plastocyanin + 0.0101866 prot_G00054 + 0.0144818 prot_G00197 + 0.00779213 prot_G00226 + 0.00905254 prot_G00259 + 0.0110078 prot_G00452 + 0.00904034 prot_G00745 + 0.00885587 prot_G01035 + 0.01352 prot_G01166 + 0.0137037 prot_G01172 + 0.0110085 prot_G01453 + 0.0500043 prot_G01560 + 0.0496691 prot_G01590 + 0.00296727 prot_P56768 + 0.00359532 prot_P56769 + 0.00648722 prot_P62090 => Reduced ferredoxin + Oxidized plastocyanin | chloroplast | 1.97.1.12 | ATIshikawa_CG10470 and ATIshikawa_CG10660 and ATIshikawa_1G17260 and ATIshikawa_1G37180 and ATIshikawa_1G38110 and ATIshikawa_1G51060 and ATIshikawa_2G45920 and ATIshikawa_3G25250 and ATIshikawa_4G13100 and ATIshikawa_4G20040 and ATIshikawa_4G36410 and ATIshikawa_5G62350 and AtCg00510 and AtCg00630 and AtCg01060 | -
photosystem I | Oxidized ferredoxin + Photon + Reduced plastocyanin + 0.0101866 prot_G00054 + 0.0133628 prot_G00063 + 0.0144818 prot_G00197 + 0.00779213 prot_G00226 + 0.00905254 prot_G00259 + 0.0110078 prot_G00452 + 0.00900086 prot_G00552 + 0.00904034 prot_G00745 + 0.0137037 prot_G01172 + 0.0110085 prot_G01453 + 0.0425739 prot_G01584 + 0.0374993 prot_G01682 + 0.00296727 prot_P56768 + 0.00359532 prot_P56769 + 0.00648722 prot_P62090 => Reduced ferredoxin + Oxidized plastocyanin | chloroplast | 1.97.1.12 | ATIshikawa_CG10460 and ATIshikawa_CG11060 and ATIshikawa_1G12090 and ATIshikawa_1G17260 and ATIshikawa_1G37180 and ATIshikawa_1G38110 and ATIshikawa_1G51060 and ATIshikawa_2G20310 and ATIshikawa_2G45920 and ATIshikawa_3G25250 and ATIshikawa_4G20040 and ATIshikawa_5G62350 and AtCg00510 and AtCg00630 and AtCg01060 | -
photosystem I | Oxidized ferredoxin + Photon + Reduced plastocyanin + 0.0101866 prot_G00054 + 0.0133628 prot_G00063 + 0.0144818 prot_G00197 + 0.00779213 prot_G00226 + 0.00905254 prot_G00259 + 0.0110078 prot_G00452 + 0.00900086 prot_G00552 + 0.00904034 prot_G00745 + 0.0137037 prot_G01172 + 0.0110085 prot_G01453 + 0.0500043 prot_G01563 + 0.0496691 prot_G01585 + 0.00296727 prot_P56768 + 0.00359532 prot_P56769 + 0.00648722 prot_P62090 => Reduced ferredoxin + Oxidized plastocyanin | chloroplast | 1.97.1.12 | ATIshikawa_CG10670 and ATIshikawa_CG10810 and ATIshikawa_1G12090 and ATIshikawa_1G17260 and ATIshikawa_1G37180 and ATIshikawa_1G38110 and ATIshikawa_1G51060 and ATIshikawa_2G20310 and ATIshikawa_2G45920 and ATIshikawa_3G25250 and ATIshikawa_4G20040 and ATIshikawa_5G62350 and AtCg00510 and AtCg00630 and AtCg01060 | -
photosystem I | Oxidized ferredoxin + Photon + Reduced plastocyanin + 0.0101866 prot_G00054 + 0.0133628 prot_G00063 + 0.0144818 prot_G00197 + 0.00779213 prot_G00226 + 0.00905254 prot_G00259 + 0.0110078 prot_G00452 + 0.00900086 prot_G00552 + 0.00904034 prot_G00745 + 0.0137037 prot_G01172 + 0.0110085 prot_G01453 + 0.0496691 prot_G01590 + 0.0500043 prot_G01637 + 0.00296727 prot_P56768 + 0.00359532 prot_P56769 + 0.00648722 prot_P62090 => Reduced ferredoxin + Oxidized plastocyanin | chloroplast | 1.97.1.12 | ATIshikawa_CG10660 and ATIshikawa_CG10820 and ATIshikawa_1G12090 and ATIshikawa_1G17260 and ATIshikawa_1G37180 and ATIshikawa_1G38110 and ATIshikawa_1G51060 and ATIshikawa_2G20310 and ATIshikawa_2G45920 and ATIshikawa_3G25250 and ATIshikawa_4G20040 and ATIshikawa_5G62350 and AtCg00510 and AtCg00630 and AtCg01060 | -
photosystem I | Oxidized ferredoxin + Photon + Reduced plastocyanin + 0.0101866 prot_G00054 + 0.0133628 prot_G00063 + 0.0144818 prot_G00197 + 0.00779213 prot_G00226 + 0.00905254 prot_G00259 + 0.0110078 prot_G00452 + 0.00900086 prot_G00552 + 0.00904034 prot_G00745 + 0.0137037 prot_G01172 + 0.0110085 prot_G01453 + 0.0498457 prot_G01674 + 0.0496691 prot_G01710 + 0.00296727 prot_P56768 + 0.00359532 prot_P56769 + 0.00648722 prot_P62090 => Reduced ferredoxin + Oxidized plastocyanin | chloroplast | 1.97.1.12 | ATIshikawa_CG10530 and ATIshikawa_CG10950 and ATIshikawa_1G12090 and ATIshikawa_1G17260 and ATIshikawa_1G37180 and ATIshikawa_1G38110 and ATIshikawa_1G51060 and ATIshikawa_2G20310 and ATIshikawa_2G45920 and ATIshikawa_3G25250 and ATIshikawa_4G20040 and ATIshikawa_5G62350 and AtCg00510 and AtCg00630 and AtCg01060 | -
photosystem I | Oxidized ferredoxin + Photon + Reduced plastocyanin + 0.0101866 prot_G00054 + 0.0133628 prot_G00063 + 0.0144818 prot_G00197 + 0.00779213 prot_G00226 + 0.00905254 prot_G00259 + 0.0110078 prot_G00452 + 0.00900086 prot_G00552 + 0.00904034 prot_G00745 + 0.0137037 prot_G01172 + 0.0110085 prot_G01453 + 0.0425739 prot_G01584 + 0.0498457 prot_G01674 + 0.00296727 prot_P56768 + 0.00359532 prot_P56769 + 0.00648722 prot_P62090 => Reduced ferredoxin + Oxidized plastocyanin | chloroplast | 1.97.1.12 | ATIshikawa_CG10460 and ATIshikawa_CG10950 and ATIshikawa_1G12090 and ATIshikawa_1G17260 and ATIshikawa_1G37180 and ATIshikawa_1G38110 and ATIshikawa_1G51060 and ATIshikawa_2G20310 and ATIshikawa_2G45920 and ATIshikawa_3G25250 and ATIshikawa_4G20040 and ATIshikawa_5G62350 and AtCg00510 and AtCg00630 and AtCg01060 | -
photosystem I | Oxidized ferredoxin + Photon + Reduced plastocyanin + 0.0101866 prot_G00054 + 0.0133628 prot_G00063 + 0.0144818 prot_G00197 + 0.00779213 prot_G00226 + 0.00905254 prot_G00259 + 0.0110078 prot_G00452 + 0.00900086 prot_G00552 + 0.00904034 prot_G00745 + 0.0137037 prot_G01172 + 0.0110085 prot_G01453 + 0.0965432 prot_G01565 + 0.0374993 prot_G01682 + 0.00296727 prot_P56768 + 0.00359532 prot_P56769 + 0.00648722 prot_P62090 => Reduced ferredoxin + Oxidized plastocyanin | chloroplast | 1.97.1.12 | ATIshikawa_CG10320 and ATIshikawa_CG11060 and ATIshikawa_1G12090 and ATIshikawa_1G17260 and ATIshikawa_1G37180 and ATIshikawa_1G38110 and ATIshikawa_1G51060 and ATIshikawa_2G20310 and ATIshikawa_2G45920 and ATIshikawa_3G25250 and ATIshikawa_4G20040 and ATIshikawa_5G62350 and AtCg00510 and AtCg00630 and AtCg01060 | -
photosystem I | Oxidized ferredoxin + Photon + Reduced plastocyanin + 0.0101866 prot_G00054 + 0.0133628 prot_G00063 + 0.0144818 prot_G00197 + 0.00779213 prot_G00226 + 0.00905254 prot_G00259 + 0.0110078 prot_G00452 + 0.00900086 prot_G00552 + 0.00904034 prot_G00745 + 0.0137037 prot_G01172 + 0.0110085 prot_G01453 + 0.0496691 prot_G01585 + 0.0500043 prot_G01712 + 0.00296727 prot_P56768 + 0.00359532 prot_P56769 + 0.00648722 prot_P62090 => Reduced ferredoxin + Oxidized plastocyanin | chloroplast | 1.97.1.12 | ATIshikawa_CG10540 and ATIshikawa_CG10810 and ATIshikawa_1G12090 and ATIshikawa_1G17260 and ATIshikawa_1G37180 and ATIshikawa_1G38110 and ATIshikawa_1G51060 and ATIshikawa_2G20310 and ATIshikawa_2G45920 and ATIshikawa_3G25250 and ATIshikawa_4G20040 and ATIshikawa_5G62350 and AtCg00510 and AtCg00630 and AtCg01060 | -
photosystem I | Oxidized ferredoxin + Photon + Reduced plastocyanin + 0.0101866 prot_G00054 + 0.0133628 prot_G00063 + 0.0144818 prot_G00197 + 0.00779213 prot_G00226 + 0.00905254 prot_G00259 + 0.0110078 prot_G00452 + 0.00900086 prot_G00552 + 0.00904034 prot_G00745 + 0.0137037 prot_G01172 + 0.0110085 prot_G01453 + 0.0500043 prot_G01637 + 0.0496691 prot_G01710 + 0.00296727 prot_P56768 + 0.00359532 prot_P56769 + 0.00648722 prot_P62090 => Reduced ferredoxin + Oxidized plastocyanin | chloroplast | 1.97.1.12 | ATIshikawa_CG10530 and ATIshikawa_CG10820 and ATIshikawa_1G12090 and ATIshikawa_1G17260 and ATIshikawa_1G37180 and ATIshikawa_1G38110 and ATIshikawa_1G51060 and ATIshikawa_2G20310 and ATIshikawa_2G45920 and ATIshikawa_3G25250 and ATIshikawa_4G20040 and ATIshikawa_5G62350 and AtCg00510 and AtCg00630 and AtCg01060 | -
photosystem I | Oxidized ferredoxin + Photon + Reduced plastocyanin + 0.0101866 prot_G00054 + 0.0133628 prot_G00063 + 0.0144818 prot_G00197 + 0.00779213 prot_G00226 + 0.00905254 prot_G00259 + 0.0110078 prot_G00452 + 0.00900086 prot_G00552 + 0.00904034 prot_G00745 + 0.0137037 prot_G01172 + 0.0110085 prot_G01453 + 0.0500043 prot_G01563 + 0.0496691 prot_G01590 + 0.00296727 prot_P56768 + 0.00359532 prot_P56769 + 0.00648722 prot_P62090 => Reduced ferredoxin + Oxidized plastocyanin | chloroplast | 1.97.1.12 | ATIshikawa_CG10660 and ATIshikawa_CG10670 and ATIshikawa_1G12090 and ATIshikawa_1G17260 and ATIshikawa_1G37180 and ATIshikawa_1G38110 and ATIshikawa_1G51060 and ATIshikawa_2G20310 and ATIshikawa_2G45920 and ATIshikawa_3G25250 and ATIshikawa_4G20040 and ATIshikawa_5G62350 and AtCg00510 and AtCg00630 and AtCg01060 | -
photosystem I | Oxidized ferredoxin + Photon + Reduced plastocyanin + 0.0101866 prot_G00054 + 0.0133628 prot_G00063 + 0.0144818 prot_G00197 + 0.00779213 prot_G00226 + 0.00905254 prot_G00259 + 0.0110078 prot_G00452 + 0.00900086 prot_G00552 + 0.00904034 prot_G00745 + 0.0137037 prot_G01172 + 0.0110085 prot_G01453 + 0.0500043 prot_G01560 + 0.0496691 prot_G01585 + 0.00296727 prot_P56768 + 0.00359532 prot_P56769 + 0.00648722 prot_P62090 => Reduced ferredoxin + Oxidized plastocyanin | chloroplast | 1.97.1.12 | ATIshikawa_CG10470 and ATIshikawa_CG10810 and ATIshikawa_1G12090 and ATIshikawa_1G17260 and ATIshikawa_1G37180 and ATIshikawa_1G38110 and ATIshikawa_1G51060 and ATIshikawa_2G20310 and ATIshikawa_2G45920 and ATIshikawa_3G25250 and ATIshikawa_4G20040 and ATIshikawa_5G62350 and AtCg00510 and AtCg00630 and AtCg01060 | -
photosystem I | Oxidized ferredoxin + Photon + Reduced plastocyanin + 0.0101866 prot_G00054 + 0.0144818 prot_G00197 + 0.00779213 prot_G00226 + 0.00905254 prot_G00259 + 0.0110078 prot_G00452 + 0.00904034 prot_G00745 + 0.00885587 prot_G01035 + 0.01352 prot_G01166 + 0.0137037 prot_G01172 + 0.0110085 prot_G01453 + 0.0500043 prot_G01563 + 0.0425739 prot_G01584 + 0.00296727 prot_P56768 + 0.00359532 prot_P56769 + 0.00648722 prot_P62090 => Reduced ferredoxin + Oxidized plastocyanin | chloroplast | 1.97.1.12 | ATIshikawa_CG10460 and ATIshikawa_CG10670 and ATIshikawa_1G17260 and ATIshikawa_1G37180 and ATIshikawa_1G38110 and ATIshikawa_1G51060 and ATIshikawa_2G45920 and ATIshikawa_3G25250 and ATIshikawa_4G13100 and ATIshikawa_4G20040 and ATIshikawa_4G36410 and ATIshikawa_5G62350 and AtCg00510 and AtCg00630 and AtCg01060 | -
photosystem I | Oxidized ferredoxin + Photon + Reduced plastocyanin + 0.0101866 prot_G00054 + 0.0133628 prot_G00063 + 0.0144818 prot_G00197 + 0.00779213 prot_G00226 + 0.00905254 prot_G00259 + 0.0110078 prot_G00452 + 0.00900086 prot_G00552 + 0.00904034 prot_G00745 + 0.0137037 prot_G01172 + 0.0110085 prot_G01453 + 0.0425739 prot_G01584 + 0.0500043 prot_G01637 + 0.00296727 prot_P56768 + 0.00359532 prot_P56769 + 0.00648722 prot_P62090 => Reduced ferredoxin + Oxidized plastocyanin | chloroplast | 1.97.1.12 | ATIshikawa_CG10460 and ATIshikawa_CG10820 and ATIshikawa_1G12090 and ATIshikawa_1G17260 and ATIshikawa_1G37180 and ATIshikawa_1G38110 and ATIshikawa_1G51060 and ATIshikawa_2G20310 and ATIshikawa_2G45920 and ATIshikawa_3G25250 and ATIshikawa_4G20040 and ATIshikawa_5G62350 and AtCg00510 and AtCg00630 and AtCg01060 | -
photosystem I | Oxidized ferredoxin + Photon + Reduced plastocyanin + 0.0101866 prot_G00054 + 0.0133628 prot_G00063 + 0.0144818 prot_G00197 + 0.00779213 prot_G00226 + 0.00905254 prot_G00259 + 0.0110078 prot_G00452 + 0.00900086 prot_G00552 + 0.00904034 prot_G00745 + 0.0137037 prot_G01172 + 0.0110085 prot_G01453 + 0.0965432 prot_G01565 + 0.0498457 prot_G01674 + 0.00296727 prot_P56768 + 0.00359532 prot_P56769 + 0.00648722 prot_P62090 => Reduced ferredoxin + Oxidized plastocyanin | chloroplast | 1.97.1.12 | ATIshikawa_CG10320 and ATIshikawa_CG10950 and ATIshikawa_1G12090 and ATIshikawa_1G17260 and ATIshikawa_1G37180 and ATIshikawa_1G38110 and ATIshikawa_1G51060 and ATIshikawa_2G20310 and ATIshikawa_2G45920 and ATIshikawa_3G25250 and ATIshikawa_4G20040 and ATIshikawa_5G62350 and AtCg00510 and AtCg00630 and AtCg01060 | -
photosystem I | Oxidized ferredoxin + Photon + Reduced plastocyanin + 0.0101866 prot_G00054 + 0.0133628 prot_G00063 + 0.0144818 prot_G00197 + 0.00779213 prot_G00226 + 0.00905254 prot_G00259 + 0.0110078 prot_G00452 + 0.00900086 prot_G00552 + 0.00904034 prot_G00745 + 0.0137037 prot_G01172 + 0.0110085 prot_G01453 + 0.0496691 prot_G01590 + 0.0500043 prot_G01712 + 0.00296727 prot_P56768 + 0.00359532 prot_P56769 + 0.00648722 prot_P62090 => Reduced ferredoxin + Oxidized plastocyanin | chloroplast | 1.97.1.12 | ATIshikawa_CG10540 and ATIshikawa_CG10660 and ATIshikawa_1G12090 and ATIshikawa_1G17260 and ATIshikawa_1G37180 and ATIshikawa_1G38110 and ATIshikawa_1G51060 and ATIshikawa_2G20310 and ATIshikawa_2G45920 and ATIshikawa_3G25250 and ATIshikawa_4G20040 and ATIshikawa_5G62350 and AtCg00510 and AtCg00630 and AtCg01060 | -
photosystem I | Oxidized ferredoxin + Photon + Reduced plastocyanin + 0.0101866 prot_G00054 + 0.0133628 prot_G00063 + 0.0144818 prot_G00197 + 0.00779213 prot_G00226 + 0.00905254 prot_G00259 + 0.0110078 prot_G00452 + 0.00900086 prot_G00552 + 0.00904034 prot_G00745 + 0.0137037 prot_G01172 + 0.0110085 prot_G01453 + 0.0500043 prot_G01563 + 0.0496691 prot_G01710 + 0.00296727 prot_P56768 + 0.00359532 prot_P56769 + 0.00648722 prot_P62090 => Reduced ferredoxin + Oxidized plastocyanin | chloroplast | 1.97.1.12 | ATIshikawa_CG10530 and ATIshikawa_CG10670 and ATIshikawa_1G12090 and ATIshikawa_1G17260 and ATIshikawa_1G37180 and ATIshikawa_1G38110 and ATIshikawa_1G51060 and ATIshikawa_2G20310 and ATIshikawa_2G45920 and ATIshikawa_3G25250 and ATIshikawa_4G20040 and ATIshikawa_5G62350 and AtCg00510 and AtCg00630 and AtCg01060 | -
photosystem I | Oxidized ferredoxin + Photon + Reduced plastocyanin + 0.0101866 prot_G00054 + 0.0133628 prot_G00063 + 0.0144818 prot_G00197 + 0.00779213 prot_G00226 + 0.00905254 prot_G00259 + 0.0110078 prot_G00452 + 0.00900086 prot_G00552 + 0.00904034 prot_G00745 + 0.0137037 prot_G01172 + 0.0110085 prot_G01453 + 0.0965432 prot_G01565 + 0.0500043 prot_G01637 + 0.00296727 prot_P56768 + 0.00359532 prot_P56769 + 0.00648722 prot_P62090 => Reduced ferredoxin + Oxidized plastocyanin | chloroplast | 1.97.1.12 | ATIshikawa_CG10320 and ATIshikawa_CG10820 and ATIshikawa_1G12090 and ATIshikawa_1G17260 and ATIshikawa_1G37180 and ATIshikawa_1G38110 and ATIshikawa_1G51060 and ATIshikawa_2G20310 and ATIshikawa_2G45920 and ATIshikawa_3G25250 and ATIshikawa_4G20040 and ATIshikawa_5G62350 and AtCg00510 and AtCg00630 and AtCg01060 | -
photosystem I | Oxidized ferredoxin + Photon + Reduced plastocyanin + 0.0101866 prot_G00054 + 0.0133628 prot_G00063 + 0.0144818 prot_G00197 + 0.00779213 prot_G00226 + 0.00905254 prot_G00259 + 0.0110078 prot_G00452 + 0.00900086 prot_G00552 + 0.00904034 prot_G00745 + 0.0137037 prot_G01172 + 0.0110085 prot_G01453 + 0.0500043 prot_G01560 + 0.0496691 prot_G01590 + 0.00296727 prot_P56768 + 0.00359532 prot_P56769 + 0.00648722 prot_P62090 => Reduced ferredoxin + Oxidized plastocyanin | chloroplast | 1.97.1.12 | ATIshikawa_CG10470 and ATIshikawa_CG10660 and ATIshikawa_1G12090 and ATIshikawa_1G17260 and ATIshikawa_1G37180 and ATIshikawa_1G38110 and ATIshikawa_1G51060 and ATIshikawa_2G20310 and ATIshikawa_2G45920 and ATIshikawa_3G25250 and ATIshikawa_4G20040 and ATIshikawa_5G62350 and AtCg00510 and AtCg00630 and AtCg01060 | -
photosystem I | Oxidized ferredoxin + Photon + Reduced plastocyanin + 0.0101866 prot_G00054 + 0.0133628 prot_G00063 + 0.0144818 prot_G00197 + 0.00779213 prot_G00226 + 0.00905254 prot_G00259 + 0.0110078 prot_G00452 + 0.00900086 prot_G00552 + 0.00904034 prot_G00745 + 0.0137037 prot_G01172 + 0.0110085 prot_G01453 + 0.0500043 prot_G01563 + 0.0425739 prot_G01584 + 0.00296727 prot_P56768 + 0.00359532 prot_P56769 + 0.00648722 prot_P62090 => Reduced ferredoxin + Oxidized plastocyanin | chloroplast | 1.97.1.12 | ATIshikawa_CG10460 and ATIshikawa_CG10670 and ATIshikawa_1G12090 and ATIshikawa_1G17260 and ATIshikawa_1G37180 and ATIshikawa_1G38110 and ATIshikawa_1G51060 and ATIshikawa_2G20310 and ATIshikawa_2G45920 and ATIshikawa_3G25250 and ATIshikawa_4G20040 and ATIshikawa_5G62350 and AtCg00510 and AtCg00630 and AtCg01060 | -

Subsystem: Lightreactions